A KEGG organism pathway
Organism: Streptococcus suis 05ZYH33 (serotype 2) (Prokaryotes > Bacteria > Bacilli > Streptococcus)
Projected from a reference pathway through KEGG orthologs, so not all of it need apply to this organism.

## Genes
- SSU05_1577: putative internalin A precursor [K13730]
- SSU05_0753: MRP [K13732]

Name of this pathway: Bacterial invasion of epithelial cells - Streptococcus suis 05ZYH33 (serotype 2)
KEGG pathway ssu05100
Class: Human Diseases > Infectious disease: bacterial

Many pathogenic bacteria can invade phagocytic and non-phagocytic cells and colonize them intracellularly, then become disseminated to other cells. Invasive bacteria induce their own uptake by non-phagocytic host cells (e.g. epithelial cells) using two mechanisms referred to as zipper model and trigger model. Listeria, Staphylococcus, Streptococcus, and Yersinia are examples of bacteria that enter using the zipper model. These bacteria express proteins on their surfaces that interact with cellular receptors, initiating signalling cascades that result in close apposition of the cellular membrane around the entering bacteria. Shigella and Salmonella are the examples of bacteria entering cells using the trigger model. These bacteria use type III secretion systems to inject protein effectors that interact with the actin cytoskeleton.
